Cardiolipin Biosynthesis CL(8:0/10:0/21:0/a-25:0) (SMP0226476)

Organism: Homo sapiens
Category: Metabolite Pathway / Metabolic

Summary
Cardiolipin (CL) is an important component of the inner mitochondrial membrane where it constitutes about 20% of the total lipid composition. It is essential for the optimal function of numerous enzymes that are involved in mitochondrial energy metabolism (Wikipedia). Cardiolipin biosynthesis occurs mainly in the mitochondria, but there also exists an alternative synthesis route for CDP-diacylglycerol that takes place in the endoplasmic reticulum. This second route may supplement this pathway. All membrane-localized enzymes are coloured dark green in the image. First, dihydroxyacetone phosphate (or glycerone phosphate) from glycolysis is used by the cytosolic enzyme glycerol-3-phosphate dehydrogenase [NAD(+)] to synthesize sn-glycerol 3-phosphate. Second, the mitochondrial outer membrane enzyme glycerol-3-phosphate acyltransferase esterifies an acyl-group to the sn-1 position of sn-glycerol 3-phosphate to form 1-acyl-sn-glycerol 3-phosphate (lysophosphatidic acid or LPA). Third, the enzyme 1-acyl-sn-glycerol-3-phosphate acyltransferase converts LPA into phosphatidic acid (PA or 1,2-diacyl-sn-glycerol 3-phosphate) by esterifying an acyl-group to the sn-2 position of the glycerol backbone. PA is then transferred to the inner mitochondrial membrane to continue cardiolipin synthesis. Fourth, magnesium-dependent phosphatidate cytidylyltransferase catalyzes the conversion of PA into CDP-diacylglycerol. Fifth, CDP-diacylglycerol--glycerol-3-phosphate 3-phosphatidyltransferase synthesizes phosphatidylglycerophosphate (PGP). Sixth, phosphatidylglycerophosphatase and protein-tyrosine phosphatase dephosphorylates PGP to form phosphatidylglycerol (PG). Last, cardiolipin synthase catalyzes the synthesis of cardiolipin by transferring a phosphatidyl group from a second CDP-diacylglycerol to PG. It requires a divalent metal cation cofactor.

References
PMID 16678169, PMID 21173190, PMID 22409430, PMID 18238778, PMID 16460752, PMID 24549054, PMID 7772607, PMID 14702039, PMID 17974005